Pyrimidine catabolism in Escherichia coli P0302308 14
Subsystem of AGORA2 Escherichia coli P0302308 14, a genome-scale metabolic model of Escherichia coli P0302308 14, version 2.01. It holds 12 reactions and 7 genes.

1. Cytosine Deaminase, EC 3.5.4.1
   cytosine + H2O + H+ → Ammonium + uracil  (cytosol)
   Genes: ECP030230814_RS02070
   Rhea 20608; KEGG R00974; MetaNetX MNXR96927

2. Pyrimidine-Nucleoside Phosphorylase (Uracil), EC 2.4.2.2, 2.4.2.3
   phosphate + Uridine ⇌ alpha-D-Ribose 1-phosphate + uracil  (cytosol)
   Genes: ECP030230814_RS21335
   Rhea 24391; KEGG R01876; MetaNetX MNXR103377

3. DUTP Diphosphatase, EC 3.6.1.-, 3.6.1.23, 3.6.1.9
   dUTP + H2O → dUMP + H+ + Diphosphate  (cytosol)
   Genes: ECP030230814_RS20295
   Rhea 10251; KEGG R02100; MetaNetX MNXR97822

4. 5-Nucleotidase (dUMP), EC 3.1.3.5, 3.1.3.89
   dUMP + H2O → Deoxyuridine + phosphate  (cytosol)
   Genes: ECP030230814_RS02780 or ECP030230814_RS15150
   Rhea 29358; KEGG R02102; MetaNetX MNXR102028

5. 5-Methylcytosine aminohydrolase, EC 3.5.4.1
   5-Methylcytosine + H2O + H+ → Ammonium + Thymine  (cytosol)
   Genes: ECP030230814_RS02070
   MetaNetX MNXR83288

6. Thymidine Phosphorylase, EC 2.4.2.2, 2.4.2.4
   phosphate + Thymidine ⇌ 2-Deoxy-D-ribose 1-phosphate + Thymine  (cytosol)
   Genes: ECP030230814_RS24505
   KEGG R01570; MetaNetX MNXR104887

7. 5-Nucleotidase (UMP), EC 3.1.3.5
   H2O + UMP → phosphate + Uridine  (cytosol)
   Genes: ECP030230814_RS02780
   Rhea 29362; KEGG R00963; MetaNetX MNXR102032

8. 5-Nucleotidase (dCMP), EC 3.1.3.5, 3.1.3.89
   dCMP + H2O → Deoxycytidine + phosphate  (cytosol)
   Genes: ECP030230814_RS02780
   Rhea 29366; KEGG R01664; MetaNetX MNXR102033

9. Deoxycytidine Deaminase, EC 3.5.4.5
   Deoxycytidine + H2O + H+ → Deoxyuridine + Ammonium  (cytosol)
   Genes: ECP030230814_RS12015
   Rhea 13436; KEGG R02485; MetaNetX MNXR97207

10. 5-Nucleotidase (CMP), EC 3.1.3.5, 3.1.3.91
   CMP + H2O → Cytidine + phosphate  (cytosol)
   Genes: ECP030230814_RS02780
   Rhea 29370; KEGG R00511; MetaNetX MNXR102034

11. Cytidine Deaminase, EC 3.5.4.5
   Cytidine + H2O + H+ → Ammonium + Uridine  (cytosol)
   Genes: ECP030230814_RS12015
   Rhea 16072; KEGG R01878; MetaNetX MNXR97039

12. 5-Nucleotidase (dTMP), EC 3.1.3.35, 3.1.3.5, 3.1.3.89
   dTMP + H2O → phosphate + Thymidine  (cytosol)
   Genes: ECP030230814_RS02780
   Rhea 11083; KEGG R01569; MetaNetX MNXR102035